AGORA2 Clostridium clostridioforme CM201: Heme synthesis
Organism: Clostridium clostridioforme CM201
3 reactions and 3 genes.

- Coproporphyrinogen III + 2 H+ + O2 -> 2 CO2 + 2 H2O + Protoporphyrinogen IX in the cytosol. Coproporphyrinogen Oxidase (O2 Required) (EC 1.3.3.3), encoded by g.32465.CDS.5671. Rhea 18260; KEGG R03220; MetaNetX MNXR96880.
- H2O + 4 Porphobilinogen -> Hydroxymethylbilane + 4 Ammonium in the cytosol. Hydroxymethylbilane Synthase (EC 2.5.1.61, 4.3.1.8), encoded by g.32465.CDS.5034. Rhea 13188; KEGG R00084; MetaNetX MNXR100658.
- Hydroxymethylbilane -> H2O + Uroporphyrinogen III in the cytosol. Uroporphyrinogen-Iii Synthase (EC 4.2.1.75), encoded by g.32465.CDS.5806. KEGG R03165; MetaNetX MNXR105139.

Genes: g.32465.CDS.5671, g.32465.CDS.5034, g.32465.CDS.5806